Fatty acid degradation in Prochlorococcus marinus (strain MIT 9215)
Subsystem of Path2Models BMID000000141298, a genome-scale metabolic model of Prochlorococcus marinus (strain MIT 9215). It holds 1 reaction and 1 gene.
The model assigns no subsystems; reactions are grouped by the KEGG pathway of their KEGG reaction, so a group may be only a fragment of its pathway. Arrows are two-way because the pipeline did not curate directions.

- diphosphate(3-) + AMP + palmitoyl-CoA <-> palmitate + CoA + ATP in the intracellular. Palmitate:CoA ligase (AMP-forming) (EC 6.2.1.12, 6.2.1.3), encoded by P9215_04791.